One subsystem of 1410621.0 (lanl/friendlyNets), a genome-scale metabolic model of Lachnospiraceae bacterium AD3010: 3 reactions and 7 genes.
The model file names no subsystems; reactions are grouped by the subsystem or pathway that their identifiers have in BiGG, VMH, KEGG or MetaCyc, so a group may be only a fragment of its pathway.

reaction | equation | compartment | EC | gene rule | PMID
2-phenylacetamide amidohydrolase | 2-Phenylacetamide + H2O + H+ ⇌ NH3 + PACT | cytosol | 3.5.1.4 | MCX4270041.1 | -
acetaldehyde:NAD+ oxidoreductase (CoA-acetylating) | Acetaldehyde + NAD + CoA ⇌ NADH + Acetyl-CoA + H+ | cytosol | 1.2.1.10 | MCX4268161.1 or MCX4268319.1 or MCX4268161.1 | -
L-Phenylalanine:2-oxoglutarate aminotransferase | 2-Oxoglutarate + L-Phenylalanine ⇌ L-Glutamate + Phenylpyruvate | cytosol | 2.6.1.1, 2.6.1.5, 2.6.1.57 | MCX4269734.1 or MCX4268098.1 or MCX4269893.1 or MCX4268098.1 or MCX4267928.1 | -

Genes: MCX4270041.1, MCX4268161.1, MCX4268319.1, MCX4269734.1, MCX4268098.1, MCX4269893.1, MCX4267928.1

Subsystem: Phenylalanine metabolism